Lactobacillus sakei subsp. sakei DSM 20017 = JCM 1157 strain LT-13 (Tjmoutinho/Lactobacillus): Fatty acid biosynthesis
Organism: Latilactobacillus sakei subsp. sakei DSM 20017 = JCM 1157
18 reactions and 4 genes.
The model file names no subsystems; reactions are grouped by the subsystem or pathway that their identifiers have in BiGG, VMH, KEGG or MetaCyc, so a group may be only a fragment of its pathway.

reaction | equation | compartment | EC | gene rule | PMID
Dodecanoyl-[acyl-carrier protein]:malonyl-CoA C-acyltransferase(decarboxylating, oxoacyl- and enoyl-reducing) | NADH + 2 H+ + (2E)-Dodecenoyl-[acp] → NAD + Dodecanoyl-ACP | cytosol | 1.3.1.9, 2.3.1.86 | 1423833_._5_._peg_._1593 | -
dodecanoyl-[acyl-carrier-protein]:malonyl-[acyl-carrier-protein] C-acyltransferase (decarboxylating) | Dodecanoyl-ACP + Malonyl-acyl-carrierprotein- → CO2 + 3-oxotetradecanoyl-acp + ACP | cytosol | 2.3.1.179, 2.3.1.180, 2.3.1.41 | 1423833_._5_._peg_._1599 and 1423833_._5_._peg_._1603 | -
[Acyl-carrier-protein] acetyltransferase | CoA + H+ + hexadecanoyl-acp ⇌ Palmitoyl-CoA + ACP | cytosol | - | 1423833_._5_._peg_._1601 | -
Malonyl-CoA:[acyl-carrier-protein] S-malonyltransferase | H+ + Malonyl-CoA + ACP ⇌ CoA + Malonyl-acyl-carrierprotein- | cytosol | 2.3.1.39, 2.3.1.85, 2.3.1.86 | 1423833_._5_._peg_._1601 | -
butyryl-[acyl-carrier protein]:malonyl-[acyl-carrier-protein] C-acyltransferase (decarboxylating) | Butyryl-ACP + Malonyl-acyl-carrierprotein- → CO2 + 3-Oxohexanoyl-[acp] + ACP | cytosol | 2.3.1.179, 2.3.1.180, 2.3.1.41 | 1423833_._5_._peg_._1599 and 1423833_._5_._peg_._1603 | -
acetyl-CoA:[acyl-carrier-protein] S-acetyltransferase | Acetyl-CoA + ACP ⇌ CoA + Acetyl-ACP | cytosol | 2.3.1.179, 2.3.1.180, 2.3.1.38 | 1423833_._5_._peg_._1599 and 1423833_._5_._peg_._1603 | -
Acyl-[acyl-carrier-protein]:malonyl-[acyl-carrier-protein] C-acyltransferase (decarboxylating) | Malonyl-acyl-carrierprotein- + Acetyl-ACP → CO2 + Acetoacetyl-ACP + ACP | cytosol | 2.3.1.179, 2.3.1.180, 2.3.1.41 | 1423833_._5_._peg_._1599 and 1423833_._5_._peg_._1603 | -
hexanoyl-[acyl-carrier protein]:malonyl-[acyl-carrier-protein] C-acyltransferase (decarboxylating) | H+ + Hexanoyl-ACP + Malonyl-acyl-carrierprotein- → CO2 + 3-oxooctanoyl-acp + ACP | cytosol | 2.3.1.179, 2.3.1.180, 2.3.1.41 | 1423833_._5_._peg_._1599 and 1423833_._5_._peg_._1603 | -
Decanoyl-[acyl-carrier protein]:malonyl-[acyl-carrier-protein] C-acyltransferase (decarboxylating) | Decanoyl-ACP + Malonyl-acyl-carrierprotein- → CO2 + 3-oxododecanoyl-acp + ACP | cytosol | 2.3.1.179, 2.3.1.180, 2.3.1.41 | 1423833_._5_._peg_._1599 and 1423833_._5_._peg_._1603 | -
Tetradecanoyl-[acyl-carrier protein]:malonyl-[acyl-carrier-protein] C-acyltransferase (decarboxylating) | Myristoyl-ACP + Malonyl-acyl-carrierprotein- → CO2 + 3-oxohexadecanoyl-acp + ACP | cytosol | 2.3.1.179, 2.3.1.180, 2.3.1.41 | 1423833_._5_._peg_._1599 and 1423833_._5_._peg_._1603 | -
Octanoyl-[acyl-carrier protein]:malonyl-[acyl-carrier-protein] C-acyltransferase (decarboxylating) | Octanoyl-ACP + Malonyl-acyl-carrierprotein- → CO2 + 3-oxodecanoyl-acp + ACP | cytosol | 2.3.1.179, 2.3.1.180, 2.3.1.41 | 1423833_._5_._peg_._1599 and 1423833_._5_._peg_._1603 | -
Decanoyl-[acyl-carrier protein]:malonyl-CoA C-acyltransferase(decarboxylating, oxoacyl- and enoyl-reducing) | NADH + 2 H+ + (2E)-Decenoyl-[acp] → NAD + Decanoyl-ACP | cytosol | 1.3.1.9, 2.3.1.86 | 1423833_._5_._peg_._1593 | -
Butyryl-[acyl-carrier protein]:malonyl-CoA C-acyltransferase(decarboxylating, oxoacyl- and enoyl-reducing) | NADH + 2 H+ + But-2-enoyl-[acyl-carrier protein] → NAD + Butyryl-ACP | cytosol | 1.3.1.9, 2.3.1.86 | 1423833_._5_._peg_._1593 | -
rxn07579 | NADH + H+ + (2E)-Octadecenoyl-[acp] ⇌ NAD + Stearoyl-[acyl-carrier protein] | cytosol | 1.3.1.-, 1.3.1.9 | 1423833_._5_._peg_._1593 | -
Octanoyl-[acyl-carrier protein]:malonyl-CoA C-acyltransferase(decarboxylating, oxoacyl- and enoyl-reducing) | NADH + H+ + (2E)-Octenoyl-[acp] → NAD + Octanoyl-ACP | cytosol | 1.3.1.9, 2.3.1.86 | 1423833_._5_._peg_._1593 | -
Hexadecanoyl-[acyl-carrier protein]:malonyl-CoA C-acyltransferase(decarboxylating, oxoacyl- and enoyl-reducing) | NADH + H+ + (2E)-Hexadecenoyl-[acp] → NAD + hexadecanoyl-acp | cytosol | 1.3.1.9, 2.3.1.86 | 1423833_._5_._peg_._1593 | -
Tetradecanoyl-[acyl-carrier protein]:malonyl-CoA C-acyltransferase(decarboxylating, oxoacyl- and enoyl-reducing) | NADH + 2 H+ + (2E)-Tetradecenoyl-[acp] → NAD + Myristoyl-ACP | cytosol | 1.3.1.9, 2.3.1.86 | 1423833_._5_._peg_._1593 | -
Hexanoyl-[acyl-carrier protein]:malonyl-CoA C-acyltransferase(decarboxylating, oxoacyl- and enoyl-reducing) | NADH + H+ + (2E)-Hexenoyl-[acp] → NAD + Hexanoyl-ACP | cytosol | 1.3.1.9, 2.3.1.86 | 1423833_._5_._peg_._1593 | -

Genes: 1423833_._5_._peg_._1599, 1423833_._5_._peg_._1603, 1423833_._5_._peg_._1593, 1423833_._5_._peg_._1601